# Nitrogen cycle - Clostridium cellulovorans
KEGG pathway ccb01310
Organism: Clostridium cellulovorans (Prokaryotes > Bacteria > Clostridia > Clostridium)
Derived from the reference map by orthology, which does not show that the pathway is active here.
Class: Pathway map

This map is essentially the same as map00910 Nitrogen metabolism, but an emphasis here is how chemical compounds are transformed as a biogeochemical cycle and how different microorganisms are involved in specific transformation processes represented by KEGG module M numbers. They include: nitrogen fixation of converting atmospheric nitrogen to ammonia by diazotrophs, such as Rhizobium and Klebsiella, nitrification or oxidation of ammonia to nitrite and nitrate by denitrifying bacteria, such as Nitrosospira, denitrification or reduction of nitrate ultimately to molecular nitrogen by denitrifying bacteria, such as Pseudomonas, dissimilatory nitrate reduction from nitrate to ammonia by many bacteria including Enterobacteria, and annamox or anaerobic ammonium oxidation for conversion of nitrite and ammonium ion directly to molecular nitrogen by certain Planctomycetota. In the nitrogen cycle, eukaryotes are involved only in the energy-consuming assimilatory nitrate reduction. More details of organism groups responsible for each transformation step can be viewed from Taxonomy mapping.

## Reactions
Nitrogen => Ammonia. 16 ATP + Nitrogen + 8 Reduced ferredoxin + 8 H+ + 16 H2O <=> 16 Orthophosphate + 16 ADP + 8 Oxidized ferredoxin + 2 Ammonia + Hydrogen (R05185, EC 1.18.6.1). Catalysed by nitrogenase molybdenum-iron protein alpha chain: Clocel_2833; nitrogenase iron protein NifH: Clocel_2836, Clocel_3497; nitrogenase molybdenum-iron protein beta chain: Clocel_2832, Clocel_3495.

## Modules complete in this genome
Nitrogen fixation, nitrogen => ammonia (M00175)
